Methionine Metabolism in an organism or community that the file does not name
Subsystem of iECO103_1326 (pascalaldo/bigg_models_data), a genome-scale metabolic model of an organism or community that the file does not name. It holds 14 reactions and 13 genes.
The model file names no subsystems; reactions are grouped by the subsystem or pathway that their identifiers have in BiGG, VMH, KEGG or MetaCyc, so a group may be only a fragment of its pathway.

reaction | equation | compartment | EC | gene rule | PMID
S-adenosylhomocysteine nucleosidase | S-Adenosyl-L-homocysteine + H2O -> Adenine + S-Ribosyl-L-homocysteine | cytosol | 3.2.2.9 | ECO103_0159 | -
S-ribosylhomocysteine cleavage enzyme | S-Ribosyl-L-homocysteine -> 4,5-dihydroxy-2,3-pentanedione + L-Homocysteine | cytosol | 4.4.1.21 | ECO103_3227 | -
4,5-dihydroxy-2,3-pentanedione cyclization (spontaneous) | 4,5-dihydroxy-2,3-pentanedione -> (2R,4S)-2-methyl-2,4-dihydroxydihydrofuran-3-one | cytosol | - | none (spontaneous) | -
(2R,4S)-2-methyl-2,3,3,4-tetrahydroxytetrahydrofuran synthesis (spontaneous) | H2O + (2R,4S)-2-methyl-2,4-dihydroxydihydrofuran-3-one -> (2R,4S)-2-methyl-2,3,3,4-tetrahydroxytetrahydrofuran | cytosol | - | none (spontaneous) | -
4 5 dihydroxy 2 3 pentanedione cyclization spontaneous | 4,5-dihydroxy-2,3-pentanedione -> H2O + 4-hydroxy-5-methyl-3-2H-furanone | cytosol | - | none (spontaneous) | -
methionine synthase | 5-Methyltetrahydrofolate + L-Homocysteine -> H+ + L-Methionine + 5,6,7,8-Tetrahydrofolate | cytosol | 2.1.1.13 | ECO103_4764 or ECO103_4334 | -
methionine adenosyltransferase | ATP + H2O + L-Methionine -> S-Adenosyl-L-methionine + Phosphate + Diphosphate | cytosol | 2.5.1.6 | ECO103_3522 | -
methionine oxidation (spontaneous) | Hydrogen peroxide + L-Methionine -> H2O + L-Methionine Sulfoxide | cytosol | - | none (spontaneous) | -
L-methionine-S-oxide reductase | L-Methionine Sulfoxide + Reduced thioredoxin -> H2O + L-Methionine + Oxidized thioredoxin | cytosol | 1.8.4.13, 1.8.4.14 | (ECO103_5017 and ECO103_3161) or (ECO103_5017 and ECO103_4384) | -
methionine oxidation 2 (spontaneous) | Hydrogen peroxide + L-Methionine -> H2O + L-methionine-R-sulfoxide | cytosol | - | none (spontaneous) | -
L-methionine-R-sulfoxide reductase | L-methionine-R-sulfoxide + Reduced thioredoxin -> H2O + L-Methionine + Oxidized thioredoxin | cytosol | 1.8.4.14 | (ECO103_1964 and ECO103_3161) or (ECO103_1964 and ECO103_4384) | -
homoserine O-succinyltransferase | L-Homoserine + Succinyl-CoA -> Coenzyme A + O-Succinyl-L-homoserine | cytosol | 2.3.1.46 | ECO103_4757 | -
O-succinylhomoserine lyase (L-cysteine) | L-Cysteine + O-Succinyl-L-homoserine -> L-Cystathionine + H+ + Succinate | cytosol | 2.5.1.48 | ECO103_4696 | -
cystathionine b-lyase | L-Cystathionine + H2O -> L-Homocysteine + Ammonium + Pyruvate | cytosol | 4.4.1.8 | ECO103_1762 or ECO103_3690 | -